One subsystem of ST32123_grampos_2022gapclosed (jeremymchacon/comets_protocols), a genome-scale metabolic model of an organism or community that the file does not name: 8 reactions and 2 genes.
The model file names no subsystems; reactions are grouped by the subsystem or pathway that their identifiers have in BiGG, VMH, KEGG or MetaCyc, so a group may be only a fragment of its pathway.

- O2 + Ethanesulfonate + Flavin mononucleotide reduced => Acetaldehyde + FMN + H+ + H2O + Sulfite in the cytosol. FMN dependent monooxygenase  ethanesulfonate, encoded by ST2782286466.
- 4 H+ + 3 NADPH + Sulfite => 3 H2O + Hydrogen sulfide + 3 NADP+ in the cytosol. Sulfite reductase  NADPH2 (EC 1.8.1.2), encoded by ST2782294943.
- Methanesulfonate + O2 + Flavin mononucleotide reduced => Formaldehyde + FMN + H+ + H2O + Sulfite in the cytosol. FmnRD dependent monooxygenase  methanesulfonate, encoded by ST2782286466.
- O2 + Butanesulfonate + Flavin mononucleotide reduced => Butanal + FMN + H+ + H2O + Sulfite in the cytosol. FMN dependent monooxygenase  butanesulfonate, encoded by ST2782286466.
- O2 + Flavin mononucleotide reduced + Hexanesulfonate => FMN + H+ + H2O + Sulfite + Hexanal in the cytosol. FMN dependent monooxygenase  hexanesulfonate, encoded by ST2782286466.
- O2 + Taurine + Flavin mononucleotide reduced => FMN + H+ + H2O + Sulfite + Aminoacetaldehyde in the cytosol. FMN dependent monooxygenase  taurine, encoded by ST2782286466.
- O2 + Flavin mononucleotide reduced + Sulfoacetate => FMN + Glyoxylate + H+ + H2O + Sulfite in the cytosol. FMN dependent monooxygenase  sulfoacetate, encoded by ST2782286466.
- O2 + Flavin mononucleotide reduced + Isethionate => FMN + Glycolaldehyde + H+ + H2O + Sulfite in the cytosol. FMN dependent monooxygenase  isethionate, encoded by ST2782286466.

Genes: ST2782286466, ST2782294943

Subsystem: Phosphate and sulfur